# Cardiolipin Biosynthesis CL(i-12:0/i-18:0/i-17:0/i-12:0) (SMP0053205, PW054113)

Organism: Homo sapiens
Category: Disease

## Summary
Cardiolipin (CL) is an important component of the inner mitochondrial membrane where it constitutes about 20% of the total lipid composition. It is essential for the optimal function of numerous enzymes that are involved in mitochondrial energy metabolism. (Wikipedia) Cardiolipin biosynthesis occurs mainly in the mitochondria, but there also exists an alternative synthesis route for CDP-diacylglycerol that takes place in the endoplasmic reticulum. This second route may supplement this pathway. All membrane-localized enzymes are coloured dark green in the image. First, dihydroxyacetone phosphate (or glycerone phosphate) from glycolysis is used by the cytosolic enzyme glycerol-3-phosphate dehydrogenase [NAD(+)] to synthesize sn-glycerol 3-phosphate. Second, the mitochondrial outer membrane enzyme glycerol-3-phosphate acyltransferase esterifies an acyl-group to the sn-1 position of sn-glycerol 3-phosphate to form 1-acyl-sn-glycerol 3-phosphate (lysophosphatidic acid or LPA). Third, the enzyme 1-acyl-sn-glycerol-3-phosphate acyltransferase converts LPA into phosphatidic acid (PA or 1,2-diacyl-sn-glycerol 3-phosphate) by esterifying an acyl-group to the sn-2 position of the glycerol backbone. PA is then transferred to the inner mitochondrial membrane to continue cardiolipin synthesis. Fourth, magnesium-dependent phosphatidate cytidylyltransferase catalyzes the conversion of PA into CDP-diacylglycerol. Fifth, CDP-diacylglycerol--glycerol-3-phosphate 3-phosphatidyltransferase synthesizes phosphatidylglycerophosphate (PGP). Sixth, phosphatidylglycerophosphatase and protein-tyrosine phosphatase dephosphorylates PGP to form phosphatidylglycerol (PG). Last, cardiolipin synthase catalyzes the synthesis of cardiolipin by transferring a phosphatidyl group from a second CDP-diacylglycerol to PG. It requires a divalent metal cation cofactor. Newly synthesized cardiolipins undergo remodeling, a process carried out by the enzyme tafazzin. A mutated tafazzin gene disrupts this post-synthetic remodeling and causes Barth syndrome (BTHS), an X-linked human disease (PMID: 16973164). BTHS patients seem to lack acyl specificity and consequently, many potential cardiolipin species can exist (PMID: 16226238).

## Proteins
Phosphatidate cytidylyltransferase 2 (CDS2, O95674); Cardiolipin synthase (CRLS1, Q9UJA2); CDP-diacylglycerol--glycerol-3-phosphate 3-phosphatidyltransferase, mitochondrial (PGS1, Q32NB8); Glycerol-3-phosphate acyltransferase 1, mitochondrial (GPAM, Q9HCL2); Glycerol-3-phosphate dehydrogenase [NAD(+)], cytoplasmic (GPD1, P21695); Phosphatidylglycerophosphatase and protein-tyrosine phosphatase 1 (PTPMT1, Q8WUK0); 1-acyl-sn-glycerol-3-phosphate acyltransferase epsilon (AGPAT5, Q9NUQ2)

## Metabolites
CDP-DG(i-12:0/i-18:0); CDP-DG(i-17:0/i-12:0); CL(i-12:0/i-18:0/i-17:0/i-12:0); Coenzyme A; Cytidine monophosphate; Cytidine triphosphate; Dihydroxyacetone phosphate; Glycerol 3-phosphate; Hydrogen Ion; Isododecanoyl-CoA; Isooctadecanoyl-CoA; LPA(i-12:0/0:0); NAD; NADH; PA(i-12:0/i-18:0); PG(i-12:0/i-18:0); PGP(i-12:0/i-18:0); Phosphate; Pyrophosphate; Water

## Reactions
1. NADH + Dihydroxyacetone phosphate + Hydrogen Ion => NAD + Glycerol 3-phosphate; catalyst: Glycerol-3-phosphate dehydrogenase [NAD(+)], cytoplasmic (GPD1)
2. Isododecanoyl-CoA + Glycerol 3-phosphate => Coenzyme A + LPA(i-12:0/0:0); catalyst: Glycerol-3-phosphate acyltransferase 1, mitochondrial (GPAM)
3. LPA(i-12:0/0:0) + Isooctadecanoyl-CoA => Coenzyme A + PA(i-12:0/i-18:0); catalyst: 1-acyl-sn-glycerol-3-phosphate acyltransferase epsilon (AGPAT5)
4. Cytidine triphosphate + PA(i-12:0/i-18:0) => CDP-DG(i-12:0/i-18:0) + Pyrophosphate; catalyst: Phosphatidate cytidylyltransferase 2 (CDS2); EC 2.7.7.41
5. CDP-DG(i-12:0/i-18:0) + Glycerol 3-phosphate => Cytidine monophosphate + PGP(i-12:0/i-18:0); catalyst: CDP-diacylglycerol--glycerol-3-phosphate 3-phosphatidyltransferase, mitochondrial (PGS1); EC 2.7.8.5
6. Water + PGP(i-12:0/i-18:0) => PG(i-12:0/i-18:0) + Phosphate; catalyst: Phosphatidylglycerophosphatase and protein-tyrosine phosphatase 1 (PTPMT1)
7. PG(i-12:0/i-18:0) + CDP-DG(i-17:0/i-12:0) => Cytidine monophosphate + CL(i-12:0/i-18:0/i-17:0/i-12:0); catalyst: Cardiolipin synthase (CRLS1)

## Linked pathways
Glycolysis via Dihydroxyacetone phosphate

## References
PMID 16678169, PMID 21173190, PMID 22409430, PMID 18238778, PMID 16460752, PMID 24549054, PMID 7772607, PMID 14702039, PMID 17974005